No description (dengxiao01/model_contorl): Nucleotide Salvage Pathway
Organism: Candidatus Koribacter versatilis Ellin345
6 reactions and 6 genes.
The model file names no subsystems; reactions are grouped by the subsystem or pathway that their identifiers have in BiGG, VMH, KEGG or MetaCyc, so a group may be only a fragment of its pathway.

reaction | equation | compartment | EC | gene rule | PMID
mnxr155694 | H(+) + dCTP + H2O <-> dUTP + NH4(+) | generic compartment 1 | 3.5.4.13 | dcd;Acid345_1186 | -
mnxr188119 | GMP + ATP <-> GDP + ADP | generic compartment 1 | 2.7.4.8 | gmk;Acid345_3778 | -
mnxr188537 | GDP + H(+) + phosphate <-> GTP + H2O | generic compartment 1 | 2.3.1.193, 2.7.7.4, 3.1.3.2, 3.6.1.15, 3.6.1.3, 3.6.1.5, 3.6.4.13, 3.6.5.1, 3.6.5.2, 3.6.5.3, 3.6.5.4, 3.6.5.5, 3.6.5.6, 3.6.5.n1 | lepA;Acid345_0244 | -
mnxr188547 | UTP + H2O <-> UMP + diphosphate + H(+) | generic compartment 1 | 3.6.1.19, 3.6.1.23, 3.6.1.8, 3.6.1.9 | Acid345_0240 | -
mnxr188974 | UDP + ADP <-> UMP + ATP | generic compartment 1 | 2.7.4.14, 2.7.4.22, 2.7.4.25, 2.7.4.4, 2.7.4.8 | pyrH;Acid345_0259 | -
mnxr190607 | 5-phospho-alpha-D-ribose 1-diphosphate + adenine <-> diphosphate + AMP | generic compartment 1 | 2.4.2.7, 2.4.2.8 | apt;Acid345_3608 | -

Genes: dcd;Acid345_1186, gmk;Acid345_3778, lepA;Acid345_0244, Acid345_0240, pyrH;Acid345_0259, apt;Acid345_3608